Cardiolipin Biosynthesis CL(18:1(9Z)/22:5(4Z,7Z,10Z,13Z,16Z)/20:4(5Z,8Z,11Z,14Z)/16:0) (SMP0216031, PW217724)

Organism: Homo sapiens
Category: Metabolic

Reactions among these elements
1. Dihydroxyacetone phosphate + NADH => Glycerol 3-phosphate + NAD; catalyst: Glycerol-3-phosphate dehydrogenase [NAD(+)], cytoplasmic (GPD1)
2. Oleoyl-CoA + Glycerol 3-phosphate => Coenzyme A + LysoPA(18:1(9Z)/0:0); catalyst: Glycerol-3-phosphate acyltransferase (GPAM), glycerol-3-phosphate acyltransferase
3. LysoPA(18:1(9Z)/0:0) + Osbondoyl-CoA => PA(18:1(9Z)/22:5(4Z,7Z,10Z,13Z,16Z)) + Coenzyme A; catalyst: 1-Acyl-sn-glycerol-3-phosphate acyltransferase epsilon (AGPAT5)
4. Cytidine triphosphate + PA(18:1(9Z)/22:5(4Z,7Z,10Z,13Z,16Z)) => Pyrophosphate + CDP-DG(18:1(9Z)/22:5(4Z,7Z,10Z,13Z,16Z)); catalyst: Phosphatidate cytidylyltransferase 2 (CDS2)
5. CDP-DG(18:1(9Z)/22:5(4Z,7Z,10Z,13Z,16Z)) + Glycerol 3-phosphate => PGP(18:1(9Z)/22:5(4Z,7Z,10Z,13Z,16Z)) + Cytidine monophosphate; catalyst: CDP-diacylglycerol--glycerol-3-phosphate 3-phosphatidyltransferase, mitochondrial (PGS1)

Proteins
Glycerol-3-phosphate dehydrogenase [NAD(+)], cytoplasmic (GPD1, P21695); 1-Acyl-sn-glycerol-3-phosphate acyltransferase epsilon (AGPAT5, Q9NUQ2); Phosphatidate cytidylyltransferase 2 (CDS2, O95674); CDP-diacylglycerol--glycerol-3-phosphate 3-phosphatidyltransferase, mitochondrial (PGS1, Q32NB8); Phosphatidylglycerophosphatase and protein-tyrosine phosphatase 1 (PTPMT1, Q8WUK0); Cardiolipin synthase (CRLS1, Q9UJA2); Glycerol-3-phosphate acyltransferase

Genes in the diagram
GPAM

Metabolites
CDP-DG(18:1(9Z)/22:5(4Z,7Z,10Z,13Z,16Z)); CDP-DG(20:4(5Z,8Z,11Z,14Z)/16:0); Coenzyme A; Cytidine monophosphate; Cytidine triphosphate; Dihydroxyacetone phosphate; Glycerol 3-phosphate; Hydrogen Ion; LysoPA(18:1(9Z)/0:0); NAD; NADH; Oleoyl-CoA; Osbondoyl-CoA; PA(18:1(9Z)/22:5(4Z,7Z,10Z,13Z,16Z)); PG(16:0/16:0); PGP(18:1(9Z)/22:5(4Z,7Z,10Z,13Z,16Z)); Phosphate; Pyrophosphate; Water

Description
Cardiolipin (CL) is an important component of the inner mitochondrial membrane where it constitutes about 20% of the total lipid composition. It is essential for the optimal function of numerous enzymes that are involved in mitochondrial energy metabolism (Wikipedia). Cardiolipin biosynthesis occurs mainly in the mitochondria, but there also exists an alternative synthesis route for CDP-diacylglycerol that takes place in the endoplasmic reticulum. This second route may supplement this pathway. All membrane-localized enzymes are coloured dark green in the image. First, dihydroxyacetone phosphate (or glycerone phosphate) from glycolysis is used by the cytosolic enzyme glycerol-3-phosphate dehydrogenase [NAD(+)] to synthesize sn-glycerol 3-phosphate. Second, the mitochondrial outer membrane enzyme glycerol-3-phosphate acyltransferase esterifies an acyl-group to the sn-1 position of sn-glycerol 3-phosphate to form 1-acyl-sn-glycerol 3-phosphate (lysophosphatidic acid or LPA). Third, the enzyme 1-acyl-sn-glycerol-3-phosphate acyltransferase converts LPA into phosphatidic acid (PA or 1,2-diacyl-sn-glycerol 3-phosphate) by esterifying an acyl-group to the sn-2 position of the glycerol backbone. PA is then transferred to the inner mitochondrial membrane to continue cardiolipin synthesis. Fourth, magnesium-dependent phosphatidate cytidylyltransferase catalyzes the conversion of PA into CDP-diacylglycerol. Fifth, CDP-diacylglycerol--glycerol-3-phosphate 3-phosphatidyltransferase synthesizes phosphatidylglycerophosphate (PGP). Sixth, phosphatidylglycerophosphatase and protein-tyrosine phosphatase dephosphorylates PGP to form phosphatidylglycerol (PG). Last, cardiolipin synthase catalyzes the synthesis of cardiolipin by transferring a phosphatidyl group from a second CDP-diacylglycerol to PG. It requires a divalent metal cation cofactor.

References
PMID 16678169, PMID 21173190, PMID 22409430, PMID 18238778, PMID 16460752, PMID 24549054, PMID 7772607, PMID 14702039, PMID 17974005